Organism: Saccharomyces cerevisiae
Category: Metabolic

## Summary
The biosynthesis of cardiolipin (CL) begins in the endoplasmic reticulum. Glycerone phosphate interacts with an NADPH resulting in the release of NADP and glycerol 3-phosphate. Glycerol 3-phosphate reacts with glycerol-3-phosphate O-acyltransferase resulting in the release of 1-acyl-sn-glycerol 3-phosphate (lysophosphatidic acid or LysoPA). The resulting compound reacts with an acyl-CoA via lysophosphatidate acyltransferase, resulting in the release of a phosphatidic acid (PA or 1,2-diacyl-sn-glycerol 3-phosphate). Phosphatidic acid is transported to the mitochondrial outer membrane. Once in, it gets transported into the mitochondrial inner membrane. The phosphatidic acid reacts with cytidine triphosphate through a phosphatidate cytidyltransferase resulting in the release of a CDP-diacylglycerol (CDP-DG). The resulting compound reacts with a glycerol 3-phosphate through a CDP-diacylglycerol-glycerol-3-phosphate 3-phosphatidyltransferase resulting in the release of cytidine monophosphate and phosphatidylglycerophosphate (PGP). PGP reacts with phosphatidylglycerophosphatase GEP4 resulting in the release of phosphatidylglycerol (PG). PG reacts with a CDP-DG through a cardiolipin synthase resulting in the release of CL and cytidine monophosphate. Cardiolipin remodelling begins with the removal of an acyl chain to form 1-monolysocardiolipin (1-MLCL) via the lipase Cld1p. This is followed by the enzyme Taz1p transferring an acyl chain from a phospholipid (e.g. phosphatidylcholine) to reform cardiolipin.

## Steps
1. Hydrogen Ion + Glycerone phosphate + NADPH => NADP + Glycerol 3-phosphate
2. (2E)-Hexadecenoyl-CoA + Glycerol 3-phosphate => Coenzyme A + 1-palmitoylglycerol 3-phosphate; catalyst: Glycerol-3-phosphate O-acyltransferase (GPT2, SCT1)
3. Palmityl-CoA + 1-palmitoylglycerol 3-phosphate => Coenzyme A + PA(12:0/24:1(11Z)); catalyst: oleoyl-CoA: lysophosphatidate acyltransferase (LOA1, ALE1, TGL4, SLC1, TGL5)
4. Transport: PA(12:0/24:1(11Z)) [Endoplasmic Reticulum] => PA(12:0/24:1(11Z)) [Mitochondrial Outer Membrane]; transporter: ERMES COMPLEX (MMM1, MDM12, MDM10, MDM34)
5. Transport: PA(12:0/24:1(11Z)) [Mitochondrial Outer Membrane] => PA(12:0/24:1(11Z)) [Inner Membrane]; transporter: Ups1/Mdm35p heterodimer (UPS1, MDM35)
6. Cytidine triphosphate + Hydrogen Ion + PA(12:0/24:1(11Z)) => CDP-DG(12:0/24:1(11Z)) + Pyrophosphate; catalyst: Phosphatidate cytidylyltransferase (CDS1, TAM41); EC 2.7.7.41
7. CDP-DG(12:0/24:1(11Z)) + Glycerol 3-phosphate => Cytidine monophosphate + Hydrogen Ion + PGP(12:0/24:1(11Z)); catalyst: CDP-diacylglycerol--glycerol-3-phosphate 3-phosphatidyltransferase (PGS1); EC 2.7.8.5
8. Water + PGP(12:0/24:1(11Z)) => PG(12:0/24:1(11Z)) + Phosphate; catalyst: Phosphatidylglycerophosphatase GEP4, mitochondrial (GEP4); EC 3.1.3.27
9. CDP-DG(12:0/24:1(11Z)) + PG(12:0/24:1(11Z)) => Cytidine monophosphate + CL(12:0/24:1(11Z)/12:0/24:1(11Z)) + Hydrogen Ion; catalyst: Cardiolipin synthase (CMP-forming) (CRD1); EC 2.7.8.41
10. CL(12:0/24:1(11Z)/12:0/24:1(11Z)) => CL(12:0/24:1(11Z)/12:0/24:1(11Z)) (the change is not specified)
11. CL(12:0/24:1(11Z)/12:0/24:1(11Z)) => 1-MLCL(0:0/16:0/16:0/16:0); catalyst: lipase Cldp1 (CENPK1137D_3078)
12. 1-MLCL(0:0/16:0/16:0/16:0) => 2-MLCL(16:0/16:0/16:0/0:0)
13. 2-MLCL(16:0/16:0/16:0/0:0) => 2-MLCL(16:0/16:0/16:0/0:0) (the change is not specified)
14. 2-MLCL(16:0/16:0/16:0/0:0) => CL(12:0/24:1(11Z)/12:0/24:1(11Z)); catalyst: transacylase Taz1p (CENPK1137D_1833)

## Proteins
Glycerol-3-phosphate O-acyltransferase 2 (GPT2, P36148); Glycerol-3-phosphate O-acyltransferase 1 (SCT1, P32784); acyl-CoA:lyso-phospholipid acyltransferase (ALE1, Q08548); Probable 1-acyl-sn-glycerol-3-phosphate acyltransferase (SLC1, P33333); Lipase 4 (TGL4, P36165); Lysophosphatidic acid:oleoyl-CoA acyltransferase 1 (LOA1, Q06508); Lipase 5 (TGL5, Q12043); CDP-diacylglycerol--glycerol-3-phosphate 3-phosphatidyltransferase (PGS1, P25578); Phosphatidate cytidylyltransferase, mitochondrial (TAM41, P53230); Phosphatidylglycerophosphatase GEP4, mitochondrial (GEP4, P38812); Protein UPS1, mitochondrial (UPS1, Q05776); Mitochondrial distribution and morphology protein 34 (MDM34, P53083); Phosphatidate cytidylyltransferase (CDS1, P38221); Mitochondrial distribution and morphology protein 35 (MDM35, O60200); Maintenance of mitochondrial morphology protein 1 (MMM1, P41800); Mitochondrial distribution and morphology protein 10 (MDM10, P18409); Mitochondrial distribution and morphology protein 12 (MDM12, Q92328); Cardiolipin synthase (CMP-forming) (CRD1, Q07560); lipase Cldp1 (CENPK1137D_3078, N1P9W4); transacylase Taz1p (CENPK1137D_1833, N1NWI7)

## Metabolites
(2E)-Hexadecenoyl-CoA; 1-MLCL(0:0/16:0/16:0/16:0); 1-palmitoylglycerol 3-phosphate; 2-MLCL(16:0/16:0/16:0/0:0); CDP-DG(12:0/24:1(11Z)); CL(12:0/24:1(11Z)/12:0/24:1(11Z)); Coenzyme A; Cytidine monophosphate; Cytidine triphosphate; Glycerol 3-phosphate; Glycerone phosphate; Hydrogen Ion; NADP; NADPH; PA(12:0/24:1(11Z)); PG(12:0/24:1(11Z)); PGP(12:0/24:1(11Z)); Palmityl-CoA; Phosphate; Pyrophosphate; Water

Pathway: Cardiolipin Biosynthesis CL(12:0/24:1(11Z)/12:0/24:1(11Z)) (SMP0007207, PW008065)